Metabolic pathways - Candidatus Blochmanniella floridana (part 3 of 3)
KEGG pathway bfl01100
Organism: Candidatus Blochmanniella floridana (Prokaryotes > Bacteria > Enterobacteria > Blochmanniella)
Genes are placed on KEGG's reference pathway by orthology. The organism may not use every step.

Further reactions
- D-Glyceraldehyde 3-phosphate + Pyruvate <=> 1-Deoxy-D-xylulose 5-phosphate. Pyruvate + D-Glyceraldehyde 3-phosphate <=> 1-Deoxy-D-xylulose 5-phosphate + CO2 (R05636, EC 2.2.1.7). Catalysed by 1-deoxy-D-xylulose-5-phosphate synthase: dxs (Bfl238).
- 1-Deoxy-D-xylulose 5-phosphate <=> 2-C-Methyl-D-erythritol 4-phosphate. 2-C-Methyl-D-erythritol 4-phosphate + NADP+ <=> 1-Deoxy-D-xylulose 5-phosphate + NADPH + H+ (R05688, EC 1.1.1.267). Catalysed by 1-deoxy-D-xylulose-5-phosphate reductoisomerase: dxr (Bfl275).
- 4-(Cytidine 5'-diphospho)-2-C-methyl-D-erythritol <=> 2-Phospho-4-(cytidine 5'-diphospho)-2-C-methyl-D-erythritol. 4-(Cytidine 5'-diphospho)-2-C-methyl-D-erythritol + ATP <=> 2-Phospho-4-(cytidine 5'-diphospho)-2-C-methyl-D-erythritol + ADP (R05634, EC 2.7.1.148). Catalysed by 4-diphosphocytidyl-2-C-methyl-D-erythritol kinase: ipk (Bfl347).
- Oxaloacetate <=> L-Aspartate. L-Aspartate + 2-Oxoglutarate <=> Oxaloacetate + L-Glutamate (R00355, EC 2.6.1.1). Catalysed by aspartate aminotransferase: aspC.
- Anthraniloyl-CoA <=> 2-Methylquinolin-4-ol. Anthraniloyl-CoA + 2 Malonyl-CoA <=> 2-Methylquinolin-4-ol + 3 CO2 + 3 CoA (R12049, EC 2.3.1.-). Catalysed by acyl carrier protein: acpP (Bfl403).
- Indoleglycerol phosphate <=> Indole. Indoleglycerol phosphate <=> Indole + D-Glyceraldehyde 3-phosphate (R02340, EC 4.2.1.20). Catalysed by tryptophan synthase alpha chain: trpA; tryptophan synthase beta chain: trpB.
- 5,10-Methylenetetrahydrofolate <=> 5-Methyltetrahydrofolate. 5-Methyltetrahydrofolate + NAD+ <=> 5,10-Methylenetetrahydrofolate + NADH + H+ (R07168, EC 1.5.1.54). Catalysed by methylenetetrahydrofolate reductase (NADH): metF (Bfl597).
- L-Threonine <=> 2-Oxobutanoate. L-Threonine <=> 2-Oxobutanoate + Ammonia (R00996, EC 4.3.1.19). Catalysed by threonine dehydratase: ilvA (Bfl589).
- O-Phospho-L-homoserine <=> L-Threonine. O-Phospho-L-homoserine + H2O <=> L-Threonine + Orthophosphate (R01466, EC 4.2.3.1). Catalysed by threonine synthase: thrC (Bfl113).
- L-Serine <=> Pyruvate. L-Serine <=> Pyruvate + Ammonia (R00220, EC 4.3.1.19). Catalysed by threonine dehydratase: ilvA.
- 1D-myo-Inositol 3-phosphate <=> myo-Inositol. 1D-myo-Inositol 3-phosphate + H2O <=> myo-Inositol + Orthophosphate (R01187, EC 3.1.3.25). Catalysed by myo-inositol-1(or 4)-monophosphatase: suhB (Bfl535).
- Agmatine <=> Putrescine. Agmatine + H2O <=> Putrescine + Urea (R01157, EC 3.5.3.11). Catalysed by agmatinase: speB (Bfl253).
- Dihydrolipoylprotein <=> Lipoylprotein. Dihydrolipoylprotein + NAD+ <=> Lipoylprotein + NADH + H+ (R03815, EC 1.8.1.4). Catalysed by dihydrolipoyl dehydrogenase: lpdA.
- 1-Acyl-sn-glycerol 3-phosphate <=> Phosphatidate. Phosphatidate + CoA <=> 1-Acyl-sn-glycerol 3-phosphate + Acyl-CoA (R02241, EC 2.3.1.51). Catalysed by 1-acyl-sn-glycerol-3-phosphate acyltransferase: plsC (Bfl066).
- Sedoheptulose 7-phosphate <=> D-glycero-alpha-D-manno-Heptose 7-phosphate (R09769, EC 5.3.1.28). Catalysed by D-sedoheptulose 7-phosphate isomerase: lpcA.
- 3-Phosphonooxypyruvate <=> O-Phospho-L-serine. O-Phospho-L-serine + 2-Oxoglutarate <=> 3-Phosphonooxypyruvate + L-Glutamate (R04173, EC 2.6.1.52). Catalysed by phosphoserine aminotransferase: serC.
- alpha-D-Glucose 6-phosphate <=> D-Glucose 1-phosphate. D-Glucose 1-phosphate <=> alpha-D-Glucose 6-phosphate (R00959, EC 5.4.2.2). Catalysed by phosphoglucomutase: pgm (Bfl326).
- L-Arogenate <=> L-Phenylalanine. L-Arogenate <=> L-Phenylalanine + H2O + CO2 (R00691, EC 4.2.1.51). Catalysed by chorismate mutase / prephenate dehydratase: pheA.
- D-Glucose 1-phosphate <=> D-Glucose 6-phosphate (R08639, EC 5.4.2.2). Catalysed by phosphoglucomutase: pgm.
- Ubiquinone + NADH + H+ => Ubiquinol + NAD+. Ubiquinone + NADH + H+ + 4 H+ <=> Ubiquinol + NAD+ + 4 H+ (R11945, EC 7.1.1.2). Catalysed by NADH-quinone oxidoreductase subunit A: nuoA (Bfl493); NADH-quinone oxidoreductase subunit B: nuoB (Bfl492); NADH-quinone oxidoreductase subunit E: nuoE (Bfl490); NADH-quinone oxidoreductase subunit F: nuoF (Bfl489); NADH-quinone oxidoreductase subunit G: nuoG (Bfl488); NADH-quinone oxidoreductase subunit H: nuoH (Bfl487); NADH-quinone oxidoreductase subunit I: nuoI (Bfl486); NADH-quinone oxidoreductase subunit J: nuoJ (Bfl485); NADH-quinone oxidoreductase subunit K: nuoK (Bfl484); NADH-quinone oxidoreductase subunit L: nuoL (Bfl483); NADH-quinone oxidoreductase subunit M: nuoM (Bfl482); NADH-quinone oxidoreductase subunit N: nuoN (Bfl481); NADH-quinone oxidoreductase subunit C/D: nuoCD (Bfl491).
- D-Ribose 5-phosphate <=> 5-Phospho-alpha-D-ribose 1-diphosphate. ATP + D-Ribose 5-phosphate <=> AMP + 5-Phospho-alpha-D-ribose 1-diphosphate (R01049, EC 2.7.6.1). Catalysed by ribose-phosphate pyrophosphokinase: prsA (Bfl346).
- 2-Oxoadipate <=> Glutaryl-CoA. 2-Oxoadipate + CoA + NAD+ <=> Glutaryl-CoA + CO2 + NADH + H+ (R01933, EC 1.2.1.-). Catalysed by dihydrolipoyl dehydrogenase: lpdA; 2-oxoglutarate dehydrogenase E2 component (dihydrolipoamide succinyltransferase): sucB.
- Malonyl-[acyl-carrier protein] + Hexadecanoyl-[acp] <=> 3-Oxostearoyl-[acp]. Hexadecanoyl-[acp] + Malonyl-[acyl-carrier protein] <=> 3-Oxostearoyl-[acp] + Acyl-carrier protein + CO2 (R07762, EC 2.3.1.41). Catalysed by 3-oxoacyl-[acyl-carrier-protein] synthase I: fabB.
- 3-Oxostearoyl-[acp] <=> (3R)-3-Hydroxyoctadecanoyl-[acyl-carrier protein]. 3-Oxostearoyl-[acp] + NADPH + H+ <=> (3R)-3-Hydroxyoctadecanoyl-[acyl-carrier protein] + NADP+ (R07763, EC 1.1.1.100). Catalysed by 3-oxoacyl-[acyl-carrier protein] reductase: fabG.
- (3R)-3-Hydroxyoctadecanoyl-[acyl-carrier protein] <=> (2E)-Octadecenoyl-[acp]. (3R)-3-Hydroxyoctadecanoyl-[acyl-carrier protein] <=> (2E)-Octadecenoyl-[acp] + H2O (R07764, EC 2.3.1.-, 4.2.1.-). Catalysed by 3-hydroxyacyl-[acyl-carrier-protein] dehydratase: fabZ.
- (2E)-Octadecenoyl-[acp] <=> Octadecanoyl-[acyl-carrier protein]. (2E)-Octadecenoyl-[acp] + NADH + H+ <=> Octadecanoyl-[acyl-carrier protein] + NAD+ (R07765, EC 1.3.1.9). Catalysed by enoyl-[acyl-carrier protein] reductase I: fabI.
- Octanoic acid <=> [Lipoyl-carrier protein E2]-N6-octanoyl-L-lysine. ATP + Octanoic acid + Lipoyl-carrier protein E2 <=> [Lipoyl-carrier protein E2]-N6-octanoyl-L-lysine + AMP + Diphosphate (R12429, EC 6.3.1.20). Catalysed by lipoate---protein ligase: lplA (Bfl357).
- CoA <=> Acyl-carrier protein. CoA + Apo-[acyl-carrier protein] <=> Adenosine 3',5'-bisphosphate + Acyl-carrier protein (R01625, EC 2.7.8.7). Catalysed by holo-[acyl-carrier protein] synthase: acpS (Bfl538).
- L-Glutamate <=> L-Glutamine. L-Glutamine + H2O <=> L-Glutamate + Ammonia (R00256, EC 6.3.5.5). Catalysed by carbamoyl-phosphate synthase large subunit: carB; carbamoyl-phosphate synthase small subunit: carA.
- (4R)-4-Hydroxy-2-oxoglutarate <=> L-erythro-4-Hydroxyglutamate. L-erythro-4-Hydroxyglutamate + 2-Oxoglutarate <=> (4R)-4-Hydroxy-2-oxoglutarate + L-Glutamate (R05052, EC 2.6.1.1). Catalysed by aspartate aminotransferase: aspC.
- Pyruvate <=> Acetyl-CoA. Pyruvate + CoA + NAD+ <=> Acetyl-CoA + CO2 + NADH + H+ (R00209, EC 1.2.1.104). Catalysed by pyruvate dehydrogenase E1 component: aceE (Bfl153); dihydrolipoyl dehydrogenase: lpdA; pyruvate dehydrogenase E2 component (dihydrolipoyllysine-residue acetyltransferase): aceF (Bfl152).
- Pyruvate <=> L-Cysteine. L-Cysteine + H2O <=> Hydrogen sulfide + Pyruvate + Ammonia (R00782, EC 4.4.1.13). Catalysed by cysteine-S-conjugate beta-lyase: metC.
- L-Cystine <=> Thiocysteine. L-Cystine + H2O <=> Pyruvate + Ammonia + Thiocysteine (R02408, EC 4.4.1.13). Catalysed by cysteine-S-conjugate beta-lyase: metC.
- L-Cysteate <=> 3-Sulfopyruvate. L-Cysteate + 2-Oxoglutarate <=> 3-Sulfopyruvate + L-Glutamate (R02433, EC 2.6.1.1). Catalysed by aspartate aminotransferase: aspC.
- D-Alanine <=> D-Alanyl-D-alanine. ATP + 2 D-Alanine <=> ADP + Orthophosphate + D-Alanyl-D-alanine (R01150, EC 6.3.2.4). Catalysed by D-alanine-D-alanine ligase: ddlA (Bfl474).
- 3-Sulfinylpyruvate <=> 3-Sulfino-L-alanine. 3-Sulfino-L-alanine + 2-Oxoglutarate <=> 3-Sulfinylpyruvate + L-Glutamate (R02619, EC 2.6.1.1). Catalysed by aspartate aminotransferase: aspC.
- L-Cysteine + [Enzyme]-cysteine <=> [Enzyme]-S-sulfanylcysteine. [Enzyme]-cysteine + L-Cysteine <=> [Enzyme]-S-sulfanylcysteine + L-Alanine (R07460, EC 2.8.1.7). Catalysed by cysteine desulfurase: nifS (Bfl534).
- Mercaptopyruvate <=> L-Cysteine. L-Cysteine + 2-Oxoglutarate <=> Mercaptopyruvate + Glutamate (R00896, EC 2.6.1.1). Catalysed by aspartate aminotransferase: aspC.
- Phosphoenolpyruvate <=> Pyruvate. Nucleoside triphosphate + Pyruvate <=> NDP + Phosphoenolpyruvate (R02320, EC 2.7.1.40). Catalysed by pyruvate kinase: pykA.
- 2-Oxoglutarate <=> Succinyl-CoA. 2-Oxoglutarate + CoA + NAD+ <=> Succinyl-CoA + CO2 + NADH + H+ (R08549, EC 1.2.1.105). Catalysed by 2-oxoglutarate dehydrogenase E1 component: sucA; dihydrolipoyl dehydrogenase: lpdA; 2-oxoglutarate dehydrogenase E2 component (dihydrolipoamide succinyltransferase): sucB.
- Itaconate <=> Itaconyl-CoA. ATP + Itaconate + CoA <=> ADP + Orthophosphate + Itaconyl-CoA (R02404, EC 6.2.1.5). Catalysed by succinyl-CoA synthetase alpha subunit: sucD; succinyl-CoA synthetase beta subunit: sucC.
- GDP <=> GTP. GTP + Pyruvate <=> GDP + Phosphoenolpyruvate (R00430, EC 2.7.1.40). Catalysed by pyruvate kinase: pykA.
- Dihydrofolate <=> Folate. Dihydrofolate + NAD+ <=> Folate + NADH + H+ (R02235, EC 1.5.1.3). Catalysed by dihydrofolate reductase: folA.
- Folate <=> Tetrahydrofolate. Tetrahydrofolate + 2 NAD+ <=> Folate + 2 NADH + 2 H+ (R00937, EC 1.5.1.3). Catalysed by dihydrofolate reductase: folA.
- Folinic acid <=> 5,10-Methenyltetrahydrofolate. ATP + Folinic acid + H+ <=> ADP + Orthophosphate + 5,10-Methenyltetrahydrofolate (R02301, EC 6.3.3.2). Catalysed by 5-formyltetrahydrofolate cyclo-ligase: ygfA (Bfl257).
- Tetrahydrofolate <=> 10-Formyltetrahydrofolate. L-Methionyl-tRNA + 10-Formyltetrahydrofolate <=> Tetrahydrofolate + N-Formylmethionyl-tRNA (R03940, EC 2.1.2.9). Catalysed by methionyl-tRNA formyltransferase: fmt (Bfl218).
- Folate <=> Tetrahydrofolate. Tetrahydrofolate + 2 NADP+ <=> Folate + 2 NADPH + 2 H+ (R00940, EC 1.5.1.3). Catalysed by dihydrofolate reductase: folA.
- Dihydrofolate <=> Folate. Dihydrofolate + NADP+ <=> Folate + NADPH + H+ (R02236, EC 1.5.1.3). Catalysed by dihydrofolate reductase: folA.
- P1,P4-Bis(5'-adenosyl)tetraphosphate <=> ADP. P1,P4-Bis(5'-adenosyl)tetraphosphate + H2O <=> 2 ADP (R00125, EC 3.6.1.41). Catalysed by bis(5'-nucleosyl)-tetraphosphatase (symmetrical): apaH (Bfl125).
- AMP <=> Adenine. AMP + Diphosphate <=> Adenine + 5-Phospho-alpha-D-ribose 1-diphosphate (R00190, EC 2.4.2.7). Catalysed by adenine phosphoribosyltransferase: apt (Bfl300).
- dATP <=> dADP. dATP + Pyruvate <=> dADP + Phosphoenolpyruvate (R01138, EC 2.7.1.40). Catalysed by pyruvate kinase: pykA.
- dADP <=> dAMP. ATP + dAMP <=> ADP + dADP (R01547, EC 2.7.4.3). Catalysed by adenylate kinase: adk.
- 1-(5'-Phosphoribosyl)-5-amino-4-imidazolecarboxamide <=> 5-Amino-4-imidazolecarboxyamide. 1-(5'-Phosphoribosyl)-5-amino-4-imidazolecarboxamide + Diphosphate <=> 5-Amino-4-imidazolecarboxyamide + 5-Phospho-alpha-D-ribose 1-diphosphate (R04378, EC 2.4.2.7). Catalysed by adenine phosphoribosyltransferase: apt.
- Dimethylallyl diphosphate <=> tRNA containing 6-isopentenyladenosine. Dimethylallyl diphosphate + tRNA adenine <=> Diphosphate + tRNA containing 6-isopentenyladenosine (R01122, EC 2.5.1.75). Catalysed by tRNA dimethylallyltransferase: miaA (Bfl079).
- D-Fructose 1-phosphate <=> Glycerone phosphate. D-Fructose 1-phosphate <=> Glycerone phosphate + D-Glyceraldehyde (R02568, EC 4.1.2.13). Catalysed by fructose-bisphosphate aldolase, class II: fba.
- D-Mannose <=> D-Mannose 6-phosphate. Protein N(pi)-phospho-L-histidine + D-Mannose <=> Protein histidine + D-Mannose 6-phosphate (R02630, EC 2.7.1.191). Catalysed by mannose PTS system EIIAB component: manX (Bfl445); mannose PTS system EIIC component: manY (Bfl446); mannose PTS system EIID component: manZ (Bfl447).
- CDP <=> CMP. ATP + CMP <=> ADP + CDP (R00512, EC 2.7.4.25). Catalysed by CMP/dCMP kinase: cmk (Bfl381).
- dUDP <=> dUMP. ATP + dUMP <=> ADP + dUDP (R02098, EC 2.7.4.9). Catalysed by dTMP kinase: tmk.
- L-Serine <=> 5,10-Methylenetetrahydromethanopterin. L-Serine + 5,6,7,8-Tetrahydromethanopterin <=> 5,10-Methylenetetrahydromethanopterin + Glycine + H2O (R09099, EC 2.1.2.1). Catalysed by glycine hydroxymethyltransferase: glyA.
- Heme <=> Heme O. Heme + H2O + trans,trans-Farnesyl diphosphate <=> Heme O + Diphosphate (R07411, EC 2.5.1.141). Catalysed by heme o synthase: cyoE (Bfl241).
- alpha-D-Ribose 1-phosphate <=> D-Ribose 5-phosphate (R01057, EC 5.4.2.2). Catalysed by phosphoglucomutase: pgm.
- UMP <=> Uracil. UMP + Diphosphate <=> Uracil + 5-Phospho-alpha-D-ribose 1-diphosphate (R00966, EC 2.4.2.9). Catalysed by uracil phosphoribosyltransferase: upp (Bfl520).
- Riboflavin <=> FMN. FMN + H2O <=> Riboflavin + Orthophosphate (R00548, EC 3.1.3.102). Catalysed by FMN hydrolase / 5-amino-6-(5-phospho-D-ribitylamino)uracil phosphatase: yigB.
- Thiamin diphosphate <=> Thiamin triphosphate. Thiamin diphosphate + ADP <=> Thiamin triphosphate + AMP (R11319, EC 2.7.4.3). Catalysed by adenylate kinase: adk.
- Inositol 1-phosphate <=> myo-Inositol. Inositol 1-phosphate + H2O <=> myo-Inositol + Orthophosphate (R01185, EC 3.1.3.25). Catalysed by myo-inositol-1(or 4)-monophosphatase: suhB.
- 2-Polyprenyl-6-methoxyphenol <=> 2-Polyprenyl-6-methoxy-1,4-benzoquinone. 2-Polyprenyl-6-methoxyphenol + Oxygen <=> 2-Polyprenyl-6-methoxy-1,4-benzoquinone + H2O (R08773, EC 1.14.13.-). Catalysed by 2-octaprenyl-6-methoxyphenol hydroxylase: ubiH.
- 2-Polyprenyl-6-methoxy-1,4-benzoquinone <=> 2-Polyprenyl-3-methyl-6-methoxy-1,4-benzoquinone. 2-Polyprenyl-6-methoxy-1,4-benzoquinone + S-Adenosyl-L-methionine <=> 2-Polyprenyl-3-methyl-6-methoxy-1,4-benzoquinone + S-Adenosyl-L-homocysteine (R08774). Catalysed by demethylmenaquinone methyltransferase / 2-methoxy-6-polyprenyl-1,4-benzoquinol methylase: ubiE.
- 2-Polyprenyl-3-methyl-6-methoxy-1,4-benzoquinone <=> 2-Polyprenyl-3-methyl-5-hydroxy-6-methoxy-1,4-benzoquinone. 2-Polyprenyl-3-methyl-6-methoxy-1,4-benzoquinone + Reduced acceptor + Oxygen <=> 2-Polyprenyl-3-methyl-5-hydroxy-6-methoxy-1,4-benzoquinone + Acceptor + H2O (R08775, EC 1.14.13.-). Catalysed by 3-demethoxyubiquinol 3-hydroxylase: ubiF.
- Links Ubiquinol and Ubiquinone. 2 Ubiquinol + Oxygen + 8 H+ <=> 2 Ubiquinone + 2 H2O + 8 H+ (R11335, EC 7.1.1.3). Catalysed by cytochrome o ubiquinol oxidase subunit II: cyoA (Bfl245); cytochrome o ubiquinol oxidase subunit I: cyoB (Bfl244).
- meso-2,6-Diaminoheptanedioate <=> UDP-N-acetylmuramoyl-L-alanyl-gamma-D-glutamyl-meso-2,6-diaminopimelate. ATP + UDP-N-acetylmuramoyl-L-alanyl-D-glutamate + meso-2,6-Diaminoheptanedioate <=> ADP + Orthophosphate + UDP-N-acetylmuramoyl-L-alanyl-gamma-D-glutamyl-meso-2,6-diaminopimelate (R02788, EC 6.3.2.13). Catalysed by UDP-N-acetylmuramoyl-L-alanyl-D-glutamate--2,6-diaminopimelate ligase: murE (Bfl137).
- UDP-N-acetylmuramoyl-L-alanyl-gamma-D-glutamyl-meso-2,6-diaminopimelate <=> UDP-N-acetylmuramoyl-L-alanyl-D-glutamyl-6-carboxy-L-lysyl-D-alanyl-D-alanine. ATP + UDP-N-acetylmuramoyl-L-alanyl-gamma-D-glutamyl-meso-2,6-diaminopimelate + D-Alanyl-D-alanine <=> ADP + Orthophosphate + UDP-N-acetylmuramoyl-L-alanyl-D-glutamyl-6-carboxy-L-lysyl-D-alanyl-D-alanine (R04617, EC 6.3.2.10). Catalysed by UDP-N-acetylmuramoyl-tripeptide--D-alanyl-D-alanine ligase: murF (Bfl138).
- UDP-N-acetylmuramoyl-L-alanyl-D-glutamyl-6-carboxy-L-lysyl-D-alanyl-D-alanine <=> Undecaprenyl-diphospho-N-acetylmuramoyl-L-alanyl-D-glutamyl-meso-2,6-diaminopimeloyl-D-alanyl-D-alanine. UDP-N-acetylmuramoyl-L-alanyl-D-glutamyl-6-carboxy-L-lysyl-D-alanyl-D-alanine + di-trans,poly-cis-Undecaprenyl phosphate <=> UMP + Undecaprenyl-diphospho-N-acetylmuramoyl-L-alanyl-D-glutamyl-meso-2,6-diaminopimeloyl-D-alanyl-D-alanine (R05630, EC 2.7.8.13). Catalysed by phospho-N-acetylmuramoyl-pentapeptide-transferase: mraY (Bfl139).
- Undecaprenyl-diphospho-N-acetylmuramoyl-L-alanyl-D-glutamyl-meso-2,6-diaminopimeloyl-D-alanyl-D-alanine <=> Undecaprenyl-diphospho-N-acetylmuramoyl-(N-acetylglucosamine)-L-alanyl-D-glutamyl-meso-2,6-diaminopimeloyl-D-alanyl-D-alanine. Undecaprenyl-diphospho-N-acetylmuramoyl-L-alanyl-D-glutamyl-meso-2,6-diaminopimeloyl-D-alanyl-D-alanine + UDP-N-acetyl-alpha-D-glucosamine <=> Undecaprenyl-diphospho-N-acetylmuramoyl-(N-acetylglucosamine)-L-alanyl-D-glutamyl-meso-2,6-diaminopimeloyl-D-alanyl-D-alanine + UDP (R05032, EC 2.4.1.227). Catalysed by UDP-N-acetylglucosamine--N-acetylmuramyl-(pentapeptide) pyrophosphoryl-undecaprenol N-acetylglucosamine transferase: murG (Bfl142).
- O-Succinyl-L-homoserine <=> 2-Oxobutanoate. O-Succinyl-L-homoserine + H2O <=> 2-Oxobutanoate + Succinate + Ammonia (R00999, EC 2.5.1.48). Catalysed by cystathionine gamma-synthase: metB.
- O-Succinyl-L-homoserine <=> L-Homocysteine. O-Succinyl-L-homoserine + Hydrogen sulfide <=> L-Homocysteine + Succinate (R01288, EC 2.5.1.48). Catalysed by cystathionine gamma-synthase: metB.
- NAD+ <=> NADP+. ATP + NAD+ <=> ADP + NADP+ (R00104, EC 2.7.1.23). Catalysed by NAD+ kinase: yfjB (Bfl545).
- dGDP <=> dGTP. dGTP + Pyruvate <=> dGDP + Phosphoenolpyruvate (R01858, EC 2.7.1.40). Catalysed by pyruvate kinase: pykA.
- dGDP <=> dGMP. ATP + dGMP <=> ADP + dGDP (R02090, EC 2.7.4.8). Catalysed by guanylate kinase: gmk.
- dCDP <=> dCMP. ATP + dCMP <=> ADP + dCDP (R01665, EC 2.7.4.25). Catalysed by CMP/dCMP kinase: cmk.
- Indole <=> L-Tryptophan. L-Serine + Indole <=> L-Tryptophan + H2O (R00674, EC 4.2.1.20). Catalysed by tryptophan synthase alpha chain: trpA; tryptophan synthase beta chain: trpB.
- Pyridoxal phosphate <=> Pyridoxamine phosphate. Pyridoxamine phosphate + H2O + Oxygen <=> Pyridoxal phosphate + Ammonia + Hydrogen peroxide (R00277, EC 1.4.3.5). Catalysed by pyridoxamine 5'-phosphate oxidase: pdxH.
- O-Phospho-L-serine <=> L-Cysteine. O-Phospho-L-serine + Hydrogen sulfide <=> L-Cysteine + Orthophosphate (R07274, EC 2.5.1.47). Catalysed by cysteine synthase: cysK.
- Thymidine <=> dTMP. ATP + Thymidine <=> ADP + dTMP (R01567, EC 2.7.1.21). Catalysed by thymidine kinase: tdk (Bfl434).
- Biotin <=> Biotinyl-5'-AMP. ATP + Biotin <=> Diphosphate + Biotinyl-5'-AMP (R01074, EC 6.3.4.15). Catalysed by BirA family transcriptional regulator, biotin operon repressor / biotin---[acetyl-CoA-carboxylase] ligase: birA (Bfl184).
- Biotinyl-5'-AMP <=> Holo-[carboxylase]. Biotinyl-5'-AMP + Apo-[carboxylase] <=> AMP + Holo-[carboxylase] (R05145, EC 6.3.4.15). Catalysed by BirA family transcriptional regulator, biotin operon repressor / biotin---[acetyl-CoA-carboxylase] ligase: birA.
- Urea <=> HCO3-. Urea + 2 H2O <=> HCO3- + 2 Ammonia (R13420, EC 3.5.1.5). Catalysed by urease subunit alpha: ureC (Bfl523); urease subunit beta: ureB (Bfl524); urease subunit gamma: ureA (Bfl525).
- Tetrahydrobiopterin <=> 7,8-Dihydrobiopterin. Tetrahydrobiopterin + NADP+ <=> 7,8-Dihydrobiopterin + NADPH + H+ (R11765, EC 1.5.1.3). Catalysed by dihydrofolate reductase: folA.
- Reduced FMN <=> Prenylated FMNH2. Dimethylallyl phosphate + Reduced FMN <=> Prenylated FMNH2 + Orthophosphate (R11225, EC 2.5.1.129). Catalysed by flavin prenyltransferase: ubiX.
- D-Tagatose 6-phosphate <=> D-Tagatose 1,6-bisphosphate. D-Tagatose 6-phosphate + ATP <=> D-Tagatose 1,6-bisphosphate + ADP (R03236, EC 2.7.1.11). Catalysed by 6-phosphofructokinase 1: pfkA.
- D-Tagatose 6-phosphate <=> D-Tagatose 1,6-bisphosphate. CTP + D-Tagatose 6-phosphate <=> CDP + D-Tagatose 1,6-bisphosphate (R03237, EC 2.7.1.11). Catalysed by 6-phosphofructokinase 1: pfkA.
- D-Tagatose 6-phosphate <=> D-Tagatose 1,6-bisphosphate. UTP + D-Tagatose 6-phosphate <=> UDP + D-Tagatose 1,6-bisphosphate (R03238, EC 2.7.1.11). Catalysed by 6-phosphofructokinase 1: pfkA.
- D-Tagatose 6-phosphate <=> D-Tagatose 1,6-bisphosphate. ITP + D-Tagatose 6-phosphate <=> IDP + D-Tagatose 1,6-bisphosphate (R03239, EC 2.7.1.11). Catalysed by 6-phosphofructokinase 1: pfkA.
- myo-Inositol 4-phosphate <=> myo-Inositol. myo-Inositol 4-phosphate + H2O <=> myo-Inositol + Orthophosphate (R01186, EC 3.1.3.25). Catalysed by myo-inositol-1(or 4)-monophosphatase: suhB.
- 3'-Phosphoadenylyl sulfate <=> Adenylyl sulfate. 3'-Phosphoadenylyl sulfate + H2O <=> Adenylyl sulfate + Orthophosphate (R00508, EC 3.1.3.7). Catalysed by 3'(2'), 5'-bisphosphate nucleotidase: cysQ (Bfl088).
- sn-Glycerol 3-phosphate <=> Glycerone phosphate. sn-Glycerol 3-phosphate + NAD+ <=> Glycerone phosphate + NADH + H+ (R00842, EC 1.1.1.94). Catalysed by glycerol-3-phosphate dehydrogenase (NAD(P)+): gpsA (Bfl604).
- sn-Glycerol 3-phosphate <=> Glycerone phosphate. sn-Glycerol 3-phosphate + NADP+ <=> Glycerone phosphate + NADPH + H+ (R00844, EC 1.1.1.94). Catalysed by glycerol-3-phosphate dehydrogenase (NAD(P)+): gpsA.
- sn-Glycerol 3-phosphate <=> 1-Acyl-sn-glycerol 3-phosphate. Acyl phosphate + sn-Glycerol 3-phosphate <=> 1-Acyl-sn-glycerol 3-phosphate + Orthophosphate (R12241, EC 2.3.1.275). Catalysed by acyl phosphate:glycerol-3-phosphate acyltransferase: ygiH (Bfl060).
- N-Acetyl-D-glucosamine 6-phosphate <=> D-Glucosamine 6-phosphate. N-Acetyl-D-glucosamine 6-phosphate + H2O <=> D-Glucosamine 6-phosphate + Acetate (R02059, EC 3.5.1.25). Catalysed by N-acetylglucosamine-6-phosphate deacetylase: nagA (Bfl322).
- CDP-diacylglycerol <=> Phosphatidylglycerophosphate. CDP-diacylglycerol + sn-Glycerol 3-phosphate <=> CMP + Phosphatidylglycerophosphate (R01801, EC 2.7.8.5). Catalysed by CDP-diacylglycerol---glycerol-3-phosphate 3-phosphatidyltransferase: pgsA (Bfl415).
- Phosphatidylglycerophosphate <=> Phosphatidylglycerol. Phosphatidylglycerophosphate + H2O <=> Phosphatidylglycerol + Orthophosphate (R02029, EC 3.1.3.27). Catalysed by phosphatidylglycerophosphatase A: pgpA (Bfl237).
- Cardiolipin <=> Phosphatidylglycerol. 2 Phosphatidylglycerol <=> Cardiolipin + Glycerol (R07390, EC 2.7.8.-). Catalysed by cardiolipin synthase A/B: cls (Bfl433).
- D-Glucose 6-phosphate <=> D-Fructose 6-phosphate (R00771, EC 5.3.1.9). Catalysed by glucose-6-phosphate isomerase: pgi.
- Cys-Gly <=> Glycine + L-Cysteine. Cys-Gly + H2O <=> L-Cysteine + Glycine (R00899, EC 3.4.11.1). Catalysed by leucyl aminopeptidase: pepA (Bfl035).
- R-S-Cysteinylglycine <=> S-Substituted L-cysteine. R-S-Cysteinylglycine + H2O <=> S-Substituted L-cysteine + Glycine (R04951, EC 3.4.11.1). Catalysed by leucyl aminopeptidase: pepA.
- ITP <=> IDP. ATP + IDP <=> ADP + ITP (R00722, EC 2.7.4.6). Catalysed by nucleoside-diphosphate kinase: ndk.
- Acyl-[acyl-carrier protein] <=> trans-2,3-Dehydroacyl-[acyl-carrier protein]. Acyl-[acyl-carrier protein] + NADP+ <=> trans-2,3-Dehydroacyl-[acyl-carrier protein] + NADPH + H+ (R01404, EC 1.3.1.10). Catalysed by enoyl-[acyl-carrier protein] reductase I: fabI.
- Pyridoxal <=> Pyridoxamine. Pyridoxamine + H2O + Oxygen <=> Pyridoxal + Ammonia + Hydrogen peroxide (R01710, EC 1.4.3.5). Catalysed by pyridoxamine 5'-phosphate oxidase: pdxH.
- Pyridoxal <=> Pyridoxine. Pyridoxine + Oxygen <=> Pyridoxal + Hydrogen peroxide (R01711, EC 1.4.3.5). Catalysed by pyridoxamine 5'-phosphate oxidase: pdxH.
- (R)-S-Lactoylglutathione <=> (R)-Lactate. (R)-S-Lactoylglutathione + H2O <=> Glutathione + (R)-Lactate (R01736, EC 3.1.2.6). Catalysed by hydroxyacylglutathione hydrolase: gloB (Bfl223), ycbL (Bfl423).
- O-Acetyl-L-homoserine <=> L-Homoserine. Acetyl-CoA + L-Homoserine <=> CoA + O-Acetyl-L-homoserine (R01776, EC 2.3.1.31). Catalysed by homoserine O-succinyltransferase/O-acetyltransferase: metA.
- O-Acetyl-L-homoserine <=> L-Homocysteine. O-Acetyl-L-homoserine + Thiosulfate + Thioredoxin + H+ <=> L-Homocysteine + Sulfite + Thioredoxin disulfide + Acetate (R02026). Catalysed by cystathionine gamma-synthase: metB.
- Deoxyuridine <=> dUMP. ATP + Deoxyuridine <=> ADP + dUMP (R02099, EC 2.7.1.21). Catalysed by thymidine kinase: tdk.
- Deoxyuridine <=> Uracil. Deoxyuridine + Orthophosphate <=> Uracil + 2-Deoxy-D-ribose 1-phosphate (R02484, EC 2.4.2.3). Catalysed by uridine phosphorylase: udp.
- beta-D-Fructose 6-phosphate <=> alpha-D-Glucose 6-phosphate. alpha-D-Glucose 6-phosphate <=> beta-D-Fructose 6-phosphate (R02740, EC 5.3.1.9). Catalysed by glucose-6-phosphate isomerase: pgi.
- 3-Oxoacyl-[acyl-carrier protein] <=> (3R)-3-Hydroxyacyl-[acyl-carrier protein]. (3R)-3-Hydroxyacyl-[acyl-carrier protein] + NADP+ <=> 3-Oxoacyl-[acyl-carrier protein] + NADPH + H+ (R02767, EC 1.1.1.100). Catalysed by 3-oxoacyl-[acyl-carrier protein] reductase: fabG.
- (3R)-3-Hydroxyacyl-[acyl-carrier protein] <=> trans-2,3-Dehydroacyl-[acyl-carrier protein]. (3R)-3-Hydroxyacyl-[acyl-carrier protein] <=> trans-2,3-Dehydroacyl-[acyl-carrier protein] + H2O (R10208, EC 4.2.1.59). Catalysed by 3-hydroxyacyl-[acyl-carrier protein] dehydratase / trans-2-decenoyl-[acyl-carrier protein] isomerase: fabA; 3-hydroxyacyl-[acyl-carrier-protein] dehydratase: fabZ.
- UDP-N-acetylmuramoyl-L-alanine <=> UDP-N-acetylmuramoyl-L-alanyl-D-glutamate. ATP + UDP-N-acetylmuramoyl-L-alanine + D-Glutamate <=> ADP + Orthophosphate + UDP-N-acetylmuramoyl-L-alanyl-D-glutamate (R02783, EC 6.3.2.9). Catalysed by UDP-N-acetylmuramoylalanine--D-glutamate ligase: murD (Bfl140).
- UDP-N-acetylmuramoyl-L-alanyl-gamma-D-glutamyl-L-lysine <=> UDPMurNAc(oyl-L-Ala-D-gamma-Glu-L-Lys-D-Ala-D-Ala). ATP + UDP-N-acetylmuramoyl-L-alanyl-gamma-D-glutamyl-L-lysine + D-Alanyl-D-alanine <=> ADP + Orthophosphate + UDPMurNAc(oyl-L-Ala-D-gamma-Glu-L-Lys-D-Ala-D-Ala) (R04573, EC 6.3.2.10). Catalysed by UDP-N-acetylmuramoyl-tripeptide--D-alanyl-D-alanine ligase: murF.
- UDPMurNAc(oyl-L-Ala-D-gamma-Glu-L-Lys-D-Ala-D-Ala) <=> MurAc(oyl-L-Ala-D-gamma-Glu-L-Lys-D-Ala-D-Ala)-diphospho-undecaprenol. UDPMurNAc(oyl-L-Ala-D-gamma-Glu-L-Lys-D-Ala-D-Ala) + di-trans,poly-cis-Undecaprenyl phosphate <=> UMP + MurAc(oyl-L-Ala-D-gamma-Glu-L-Lys-D-Ala-D-Ala)-diphospho-undecaprenol (R05629, EC 2.7.8.13). Catalysed by phospho-N-acetylmuramoyl-pentapeptide-transferase: mraY.
- MurAc(oyl-L-Ala-D-gamma-Glu-L-Lys-D-Ala-D-Ala)-diphospho-undecaprenol <=> Undecaprenyl-diphospho-N-acetylmuramoyl-(N-acetylglucosamine)-L-alanyl-gamma-D-glutamyl-L-lysyl-D-alanyl-D-alanine. MurAc(oyl-L-Ala-D-gamma-Glu-L-Lys-D-Ala-D-Ala)-diphospho-undecaprenol + UDP-N-acetyl-alpha-D-glucosamine <=> Undecaprenyl-diphospho-N-acetylmuramoyl-(N-acetylglucosamine)-L-alanyl-gamma-D-glutamyl-L-lysyl-D-alanyl-D-alanine + UDP (R05662, EC 2.4.1.227). Catalysed by UDP-N-acetylglucosamine--N-acetylmuramyl-(pentapeptide) pyrophosphoryl-undecaprenol N-acetylglucosamine transferase: murG.
- UDP-N-acetylmuramoyl-L-alanine <=> UDP-N-acetylmuramate. ATP + UDP-N-acetylmuramate + L-Alanine <=> ADP + Orthophosphate + UDP-N-acetylmuramoyl-L-alanine (R03193, EC 6.3.2.8). Catalysed by UDP-N-acetylmuramate--alanine ligase: murC (Bfl143).
- O-Acetyl-L-homoserine <=> L-Cystathionine. O-Acetyl-L-homoserine + L-Cysteine <=> L-Cystathionine + Acetate (R03217, EC 2.5.1.48). Catalysed by cystathionine gamma-synthase: metB.
- Carbamate <=> Carbamoyl phosphate. ATP + Carbamate <=> ADP + Carbamoyl phosphate (R01395, EC 6.3.5.5). Catalysed by carbamoyl-phosphate synthase large subunit: carB; carbamoyl-phosphate synthase small subunit: carA.
- L-Selenocysteine <=> L-Alanine + Hydrogen selenide. L-Selenocysteine + Reduced acceptor <=> Hydrogen selenide + L-Alanine + Acceptor (R03599, EC 4.4.1.16). Catalysed by cysteine desulfurase / selenocysteine lyase: sufS (Bfl362).
- Glutaminyl-tRNA <=> L-Glutamine. ATP + L-Glutamine + tRNA(Gln) <=> AMP + Diphosphate + Glutaminyl-tRNA (R03652, EC 6.1.1.18). Catalysed by glutaminyl-tRNA synthetase: glnS (Bfl324).
- L-Selenocysteine <=> L-Selenocystathionine. O-Phosphorylhomoserine + L-Selenocysteine <=> L-Selenocystathionine + Orthophosphate (R04944, EC 2.5.1.48). Catalysed by cystathionine gamma-synthase: metB.
- L-Selenocystathionine <=> Selenohomocysteine. L-Selenocystathionine + H2O <=> Selenohomocysteine + Ammonia + Pyruvate (R04941, EC 4.4.1.13). Catalysed by cysteine-S-conjugate beta-lyase: metC.
- Selenohomocysteine <=> L-Selenomethionine. Selenohomocysteine + 5-Methyltetrahydropteroyltri-L-glutamate <=> L-Selenomethionine + Tetrahydropteroyltri-L-glutamate (R09365, EC 2.1.1.14). Catalysed by 5-methyltetrahydropteroyltriglutamate--homocysteine methyltransferase: metE.
- L-Selenomethionine <=> Selenomethionyl-tRNA(Met). ATP + L-Selenomethionine + tRNA(Met) <=> AMP + Diphosphate + Selenomethionyl-tRNA(Met) (R04773, EC 6.1.1.10). Catalysed by methionyl-tRNA synthetase: metG (Bfl471).
- L-Selenocysteine <=> L-Selenocystathionine. O-Succinyl-L-homoserine + L-Selenocysteine <=> L-Selenocystathionine + Succinate (R04946, EC 2.5.1.48). Catalysed by cystathionine gamma-synthase: metB.
- (R)-Lipoate <=> Lipoyl-AMP. ATP + (R)-Lipoate <=> Diphosphate + Lipoyl-AMP (R07770, EC 6.3.1.20). Catalysed by lipoate---protein ligase: lplA.
- (S)-2-Aminobutanoate <=> 2-Oxobutanoate. (S)-2-Aminobutanoate + 2-Oxoglutarate <=> 2-Oxobutanoate + L-Glutamate (R10991, EC 2.6.1.42). Catalysed by branched-chain amino acid aminotransferase: ilvE.
- (R)-Lipoate <=> Enzyme N6-(lipoyl)lysine. ATP + (R)-Lipoate + [Lipoyl-carrier protein]-L-lysine <=> Protein N6-(lipoyl)lysine + AMP + Diphosphate (R11143, EC 6.3.1.20). Catalysed by lipoate---protein ligase: lplA.
- H. pylori KDO2-lipid IVA <=> Stearoyl-KDO2-lipid IVA. Octadecanoyl-[acyl-carrier protein] + H. pylori KDO2-lipid IVA <=> Stearoyl-KDO2-lipid IVA + Acyl-carrier protein (R12193, EC 2.3.1.-). Catalysed by Kdo2-lipid IVA lauroyltransferase/acyltransferase: htrB.
- Acyl-[acyl-carrier protein] <=> Acyl phosphate. Acyl-[acyl-carrier protein] + Orthophosphate <=> Acyl phosphate + Acyl-carrier protein (R12240, EC 2.3.1.274). Catalysed by phosphate acyltransferase: plsX (Bfl407).
- (R)-Lipoate <=> Lipoylprotein. ATP + (R)-Lipoate + Glycine cleavage system H <=> Lipoylprotein + AMP + Diphosphate (R12433, EC 6.3.1.20). Catalysed by lipoate---protein ligase: lplA.
- Dihydrolipoate <=> Dihydrolipoyl-AMP. ATP + Dihydrolipoate <=> Dihydrolipoyl-AMP + Diphosphate (R12434). Catalysed by lipoate---protein ligase: lplA.
- Acyl-[acyl-carrier protein] + Malonyl-[acyl-carrier protein] <=> 3-Oxoacyl-[acyl-carrier protein] + CO2 + Acyl-carrier protein (R02768, EC 2.3.1.41). Catalysed by 3-oxoacyl-[acyl-carrier-protein] synthase I: fabB.

Other genes on the map
- atpB (Bfl002): ATP synthase subunit A [K02108]
- atpF (Bfl004): ATP synthase subunit B [K02109]
- atpE (Bfl003): ATP synthase subunit C [K02110]
- atpA (Bfl006): ATP synthase alpha subunit [K02111; EC 7.1.2.2, 7.2.2.1]
- atpD (Bfl008): ATP synthase beta subunit [K02112; EC 7.1.2.2, 7.2.2.1]
- atpH (Bfl005): ATP synthase delta subunit [K02113]
- atpC (Bfl009): ATP synthase epsilon subunit [K02114]
- atpG (Bfl007): ATP synthase gamma subunit [K02115]
- cyoC (Bfl243): cytochrome o ubiquinol oxidase subunit III [K02299]
- cyoD (Bfl242): cytochrome O ubiquinol oxidase subunit CyoD [K02300]
- nagB (Bfl323): glucosamine-6-phosphate isomerase [K02564; EC 3.5.99.6]
- rfaC (Bfl609): lipopolysaccharide heptosyltransferase I [K02841; EC 2.4.99.23]
- rfaF (Bfl608): ADP-heptose; lipopolysaccharide heptosyltransferase II [K02843; EC 2.4.99.24]
- ftsI (Bfl136): penicillin-binding protein 3 precursor [K03587; EC 3.4.16.4]
- mrcB (Bfl154): penicillin-binding protein 1b; peptidoglycan synthetase [K05365; EC 2.4.99.28, 3.4.16.4]
- mrdA (Bfl309): penicillin-binding protein 2 [K05515; EC 3.4.16.4]

Modules complete in this genome
- Valine/isoleucine biosynthesis, pyruvate => valine / 2-oxobutanoate => isoleucine (M00019)
- Cysteine biosynthesis, serine => cysteine (M00021)
- Shikimate pathway, phosphoenolpyruvate + erythrose-4P => chorismate (M00022)
- Tryptophan biosynthesis, chorismate => tryptophan (M00023)
- Riboflavin biosynthesis, plants and bacteria, GTP => riboflavin/FMN/FAD (M00125)
- Histidine biosynthesis, PRPP => histidine (M00026)
- Adenine ribonucleotide biosynthesis, IMP => ADP,ATP (M00049)
- Guanine ribonucleotide biosynthesis, IMP => GDP,GTP (M00050)
- Pyrimidine ribonucleotide biosynthesis, UMP => UDP/UTP,CDP/CTP (M00052)
- Deoxyribonucleotide biosynthesis, ADP/GDP/CDP/UDP => dATP/dGTP/dCTP/dUTP (M00053)
- NADH:quinone oxidoreductase, prokaryotes (M00144)
- Succinate dehydrogenase, prokaryotes (M00149)
- Citrate cycle, second carbon oxidation, 2-oxoglutarate => oxaloacetate (M00011)
- Glycolysis, core module involving three-carbon compounds (M00002)
- Pentose phosphate pathway (Pentose phosphate cycle) (M00004)
- PRPP biosynthesis, ribose-5P => PRPP (M00005)
- Pentose phosphate pathway, oxidative phase, glucose-6P => ribulose-5P (M00006)
- Pentose phosphate pathway, non-oxidative phase, fructose-6P => ribose-5P (M00007)
- Methionine biosynthesis, aspartate => homoserine => methionine (M00017)
- Threonine biosynthesis, aspartate => homoserine => threonine (M00018)
- Assimilatory sulfate reduction, sulfate => H2S (M00176)
- Cytochrome o ubiquinol oxidase (M00417)
- Isoleucine biosynthesis, threonine => 2-oxobutanoate => isoleucine (M00570)
- F-type ATPase, prokaryotes and chloroplasts (M00157)
- Leucine biosynthesis, 2-oxoisovalerate => 2-oxoisocaproate (M00432)
- Fatty acid biosynthesis, initiation (M00082)
- Fatty acid biosynthesis, elongation (M00083)
- Pyruvate oxidation, pyruvate => acetyl-CoA (M00307)
- Phosphatidylethanolamine (PE) biosynthesis, PA => PS => PE (M00093)

Related pathways
- Glycolysis / Gluconeogenesis; Citrate cycle (TCA cycle); Pentose phosphate pathway; Fructose and mannose metabolism; Galactose metabolism; Fatty acid biosynthesis; Ubiquinone and other terpenoid-quinone biosynthesis; Oxidative phosphorylation; Arginine biosynthesis; Purine metabolism; Pyrimidine metabolism; Alanine, aspartate and glutamate metabolism; Glycine, serine and threonine metabolism; Monobactam biosynthesis; Cysteine and methionine metabolism; Valine, leucine and isoleucine degradation; Valine, leucine and isoleucine biosynthesis; Lysine biosynthesis; Lysine degradation; Arginine and proline metabolism; Histidine metabolism; Tyrosine metabolism; Phenylalanine metabolism; Phenylalanine, tyrosine and tryptophan biosynthesis; Novobiocin biosynthesis; Selenocompound metabolism; D-Amino acid metabolism; Glutathione metabolism; Starch and sucrose metabolism; Amino sugar and nucleotide sugar metabolism; Streptomycin biosynthesis; Lipopolysaccharide biosynthesis; Exopolysaccharide biosynthesis; Peptidoglycan biosynthesis; Glycerolipid metabolism; Inositol phosphate metabolism; Glycerophospholipid metabolism; Pyruvate metabolism; Glyoxylate and dicarboxylate metabolism; Propanoate metabolism; Butanoate metabolism; C5-Branched dibasic acid metabolism; One carbon pool by folate; Methane metabolism; Carbon fixation by Calvin cycle; Other carbon fixation pathways; Thiamine metabolism; Riboflavin metabolism; Vitamin B6 metabolism; Pantothenate and CoA biosynthesis; Biotin metabolism; Lipoic acid metabolism; Folate biosynthesis; Porphyrin metabolism; Terpenoid backbone biosynthesis; Sulfur metabolism; Biosynthesis of various plant secondary metabolites
